Streptomycin biosynthesis - Bacillus subtilis subsp. subtilis AG1839
KEGG pathway bsut00521
Organism: Bacillus subtilis subsp. subtilis AG1839 (Prokaryotes > Bacteria > Bacilli > Bacillus)
The steps and any description are KEGG's general ones. This genome's genes are matched to them by orthology.
Class: Metabolism > Biosynthesis of other secondary metabolites

Streptomycin is an aminocyclitol-aminoglycoside antibiotic produced by Streptomyces griseus. Streptomycin consists of aminocyclitol (streptidine), 6-deoxyhexose (streptose), and N-methyl-L-glucosamine moieties, which are formed by independent biosynthetic pathways. All of the moieties are derived from D-glucose. The streptidine moiety is synthesized via myo-inositol, which is then oxidized at C-1 and transaminated to give scyllo-inosamine. After phosphorylation, the compound is transamidinated by arginine. The same procedure is repeated at the C-3 position. The streptose moiety is made from D-glucose via a dTDP-glucose pathway. The exact biosynthetic route for the N-methyl-L-glucosamine moiety is unknown, though the biosynthetic gene cluster have been proposed.

dTDP-L-Rha biosynthesis, Glc-1P => dTDP-L-Rha (module M00793, complete in this genome):
1) D-Glucose 1-phosphate => dTDP-glucose. dTTP + D-Glucose 1-phosphate <=> Diphosphate + dTDP-glucose (R02328, EC 2.7.7.24). Catalysed by glucose-1-phosphate thymidylyltransferase: spsI (BSUB_04020).
2) dTDP-glucose => dTDP-4-oxo-6-deoxy-D-glucose. dTDP-glucose <=> dTDP-4-oxo-6-deoxy-D-glucose + H2O (R06513, EC 4.2.1.46). Catalysed by dTDP-glucose 4,6-dehydratase: spsJ (BSUB_04019).
3) dTDP-4-oxo-6-deoxy-D-glucose <=> dTDP-4-dehydro-beta-L-rhamnose (R06514, EC 5.1.3.13). Catalysed by dTDP-4-dehydrorhamnose 3,5-epimerase: spsL (BSUB_04017).
4) dTDP-4-dehydro-beta-L-rhamnose => dTDP-L-rhamnose. dTDP-L-rhamnose + NADP+ <=> dTDP-4-dehydro-beta-L-rhamnose + NADPH + H+ (R02777, EC 1.1.1.133). Catalysed by dTDP-4-dehydrorhamnose reductase: spsK (BSUB_04018).

Further reactions:
  D-Glucose 1-phosphate <=> D-Glucose 6-phosphate (R08639, EC 5.4.2.2). Catalysed by phosphoglucomutase: pgcA (BSUB_01026).
  1D-myo-Inositol 3-phosphate => myo-Inositol. 1D-myo-Inositol 3-phosphate + H2O <=> myo-Inositol + Orthophosphate (R01187, EC 3.1.3.25). Catalysed by myo-inositol-1(or 4)-monophosphatase: suhB (BSUB_01596).
  myo-Inositol => 2,4,6/3,5-Pentahydroxycyclohexanone. myo-Inositol + NAD+ <=> 2,4,6/3,5-Pentahydroxycyclohexanone + NADH + H+ (R01183, EC 1.1.1.18). Catalysed by myo-inositol 2-dehydrogenase / D-chiro-inositol 1-dehydrogenase: yrbE (BSUB_02962), iolG (BSUB_04212).
  D-Glucose => D-Glucose 6-phosphate. ATP + D-Glucose <=> ADP + D-Glucose 6-phosphate (R00299, EC 2.7.1.2). Catalysed by glucokinase: glcK (BSUB_02662).

Modules complete in this genome:
  dTDP-L-Rha biosynthesis, Glc-1P => dTDP-L-Rha (M00793)
